# C5-Branched dibasic acid metabolism - Alteromonas mediterranea 615
KEGG pathway amh00660
Organism: Alteromonas mediterranea 615 (Prokaryotes > Bacteria > other Gammaproteobacteria > Alteromonas)
Genes are placed on KEGG's reference pathway by orthology. The organism may not use every step.
Class: Metabolism > Carbohydrate metabolism

[Isoleucine biosynthesis, pyruvate => 2-oxobutanoate (module M00535, partly present)]
Step 1: Pyruvate => (R)-2-Methylmalate. Reaction R07399. No gene is listed for this step.
Step 2: (R)-2-Methylmalate <=> 2-Methylmaleate. (R)-2-Methylmalate <=> 2-Methylmaleate + H2O (R03896, EC 4.2.1.35). Catalysed by 3-isopropylmalate/(R)-2-methylmalate dehydratase large subunit: I633_04660; 3-isopropylmalate/(R)-2-methylmalate dehydratase small subunit: leuD (I633_04655).
Step 3: 2-Methylmaleate <=> D-erythro-3-Methylmalate. 2-Methylmaleate + H2O <=> D-erythro-3-Methylmalate (R03898, EC 4.2.1.35). Catalysed by 3-isopropylmalate/(R)-2-methylmalate dehydratase large subunit: I633_04660; 3-isopropylmalate/(R)-2-methylmalate dehydratase small subunit: leuD.
Step 4: D-erythro-3-Methylmalate <=> 2-Oxobutanoate. 2-Oxobutanoate + CO2 + NADH + H+ <=> D-erythro-3-Methylmalate + NAD+ (R00994, EC 1.1.1.85). Catalysed by 3-isopropylmalate dehydrogenase: I633_04665.

[Further reactions]
Pyruvate => Parapyruvate. Parapyruvate <=> 2 Pyruvate (R00008, EC 4.1.3.17). Catalysed by 4-hydroxy-4-methyl-2-oxoglutarate aldolase: I633_19155.
Pyruvate => (S)-2-Acetolactate. (S)-2-Acetolactate + CO2 <=> 2 Pyruvate (R00226, EC 2.2.1.6). Catalysed by acetolactate synthase I/II/III large subunit: I633_02525, I633_19330; acetolactate synthase I/III small subunit: I633_02530.
Itaconate <=> Itaconyl-CoA. ATP + Itaconate + CoA <=> ADP + Orthophosphate + Itaconyl-CoA (R02404, EC 6.2.1.5). Catalysed by succinyl-CoA synthetase alpha subunit: I633_10275.
